Pathway: Two-component system - Blattabacterium sp. (Mastotermes darwiniensis)
KEGG pathway bmm02020
Organism: Blattabacterium sp. (Mastotermes darwiniensis) (Prokaryotes > Bacteria > Bacteroidota > Blattabacterium)
Projected from a reference pathway through KEGG orthologs, so not all of it need apply to this organism.
Class: Environmental Information Processing > Signal transduction

## Genes
  degQ (MADAR_127): serine protease DegQ [K04771; EC 3.4.21.107]
  MADAR_465: potassium transporter peripheral membrane component [K10255; EC 1.14.19.23, 1.14.19.45]
  rpoN (MADAR_495): RNA polymerase factor sigma-54 [K03092]
  MADAR_146: ccoN/ccoO cytochrome c oxidase, cbb3-type, subunit I and II [K15862; EC 7.1.1.9]
  ccoQ (MADAR_145): ccoQ cytochrome c oxidase, cbb3-type, subunit IV [K00407]
  ccoP (MADAR_144): ccoP cytochrome c oxidase, cbb3-type, subunit III [K00406]
